One subsystem of Generated from BioCyc Pathway/Genome Database (bernardnguyen/RetSynth), a genome-scale metabolic model of an organism or community that the file does not name: 4 reactions and 4 genes.

- esculin + H2O <=> esculetin + alpha-D-glucopyranose in the CCO-CYTOSOL. RXN-13470-CPD-14461/WATER//CPD-8097/ALPHA-GLUCOSE.40. (EC 2.4.1.-), encoded by (AT1G66280) or (AT3G09260) or (AT1G66270) or ().
- esculin + H2O <=> esculetin + beta-D-glucopyranose in the CCO-CYTOSOL. RXN-13470-CPD-14461/WATER//CPD-8097/GLC.30. (EC 2.4.1.-), encoded by (AT1G66280) or (AT3G09260) or (AT1G66270) or ().
- esculin + H2O <=> esculetin + D-glucopyranose in the CCO-CYTOSOL. cichoriin transglucosylase (6-O-glucosyltransferase activity) (EC 2.4.1.-), encoded by (AT1G66280) or (AT3G09260) or (AT1G66270) or ().
- esculetin + S-adenosyl-L-methionine => scopoletin + S-adenosyl-L-homocysteine + H+ in the CCO-CYTOSOL. RXN-9263 (EC 2.1.1.-), encoded by (G-15223) or ().

Subsystem: PWY-7058, PWY-7186